Triacylglycerol Degradation TG(20:1(11Z)/20:1(13Z)/22:1(13Z)) (SMP0013736, PW014600)

Organism: Arabidopsis thaliana
Category: Metabolite Pathway / Metabolic

Summary:
In higher plants, the primary seed storage reserve is triacylglycerol rather than carbohydrates. Thus, triacylglycerol degradation is an important pathway from which plants obtain energy for growth. First, triacylglycerol lipase, an enzyme localized to the oil body (storage vacuole) membrane, catalyzes the conversion of a triglyceride into a 1,2-diglyceride. Second, the predicted enzyme diglyceride lipase (coloured orange in the image) is theorized to catalyze the conversion of a 1,2-diglyceride iinto a 2-acylglycerol. Third, a 2-acylglycerol is spontaneously converted into a 1-monoglyceride. Fourth, acylhydrolase catalyzes the conversion of a 1-monoglyceride into glycerol. Fifth, glycerol kinase catalyzes the conversion of glycerol into glycerol 3-phosphate. Sixth, glycerol-3-phosphate dehydrogenase (coloured dark green in the image), localized to the mitochondrial inner membrane, catalyzes the conversion of glycerol 3-phosphate into glycerone phosphate.

Reactions:
1. Water + TG(20:1(11Z)/20:1(13Z)/22:1(13Z)) => Hydrogen Ion + DG(20:1(11Z)/20:1(13Z)/0:0) + Erucic acid; enzyme: triacylglycerol lipase (SDP1); EC 3.1.1.3
2. Water + DG(20:1(11Z)/20:1(13Z)/0:0) => Hydrogen Ion + MG(0:0/20:1(13Z)/0:0) + 11Z-Eicosenoic acid; enzyme: diglyceride lipase (?); EC 3.1.1.34/3.1.1.79
3. MG(0:0/20:1(13Z)/0:0) => MG(20:1(13Z)/0:0/0:0); spontaneous
4. Water + MG(20:1(13Z)/0:0/0:0) => Glycerol + Paullinic acid + Hydrogen Ion; enzyme: acylhydrolase (DSEL); EC 3.1.1.23
5. Glycerol + Adenosine triphosphate <=> Adenosine diphosphate + Hydrogen Ion + Glycerol 3-phosphate; enzyme: glycerol kinase (NHO1); EC 2.7.1.30
6. Transport: Glycerol 3-phosphate [Cytosol] => Glycerol 3-phosphate [Mitochondrial Inner Membrane]; transporter: glycerol 3-phosphate transporter (?)
7. Glycerol 3-phosphate + an electron-transfer quinone => Glycerone phosphate + electron-transfer quinol; enzyme: glycerol-3-phosphate dehydrogenase (SDP6); EC 1.1.5.3

Linked pathways:
diacylglycerol and triacylglycerol biosynthesis via TG(20:1(11Z)/20:1(13Z)/22:1(13Z))

Proteins:
glycerol kinase (NHO1, Q9M8L4); acylhydrolase (DSEL, O49523); glycerol 3-phosphate transporter (?, Z0Z000); glycerol-3-phosphate dehydrogenase (SDP6, Q9SS48); diglyceride lipase (?, Z0Z000); triacylglycerol lipase (SDP1, Q9LZA6)

Metabolites:
11Z-Eicosenoic acid; Adenosine diphosphate; Adenosine triphosphate; DG(20:1(11Z)/20:1(13Z)/0:0); Erucic acid; Glycerol; Glycerol 3-phosphate; Glycerone phosphate; Hydrogen Ion; MG(0:0/20:1(13Z)/0:0); MG(20:1(13Z)/0:0/0:0); Paullinic acid; TG(20:1(11Z)/20:1(13Z)/22:1(13Z)); Water; an electron-transfer quinone; electron-transfer quinol

References:
PMID 22303259, PMID 21477884, PMID 14756771, PMID 12586344, PMID 11130712, PMID 27862469, PMID 11130713